NfH1_transposed_filled_constrained (YahyaFarooqi/AntiGEM), a genome-scale metabolic model of Bacillus subtilis subsp. subtilis str. 168: subsystems with one or two reactions
The model file names no subsystems; reactions are grouped by the subsystem or pathway that their identifiers have in BiGG, VMH, KEGG or MetaCyc, so a group may be only a fragment of its pathway.

1. 2 succinyl 6 hydroxy 2 4 cyclohexadiene 1 carboxylate synthase, EC 4.1.1.71, 4.2.99.20, 2.5.1.64, 2.2.1.9, 4.1.3.-
   2-Oxoglutarate + H+ + Isochorismate -> 2-Succinyl-6-hydroxy-2,4-cyclohexadiene-1-carboxylate + CO2 + Pyruvate  (cytosol)
   Genes: menD
Subsystem: Ubiquinone and other terpenoid-quinone biosynthesis

1. Phosphotransacetylase, EC 2.3.1.8
   Acetyl-CoA + Phosphate -> Acetyl phosphate + CoA  (cytosol)
   Genes: pta
2. Acetate kinase, EC 2.7.2.15, 2.7.2.1
   Acetyl phosphate + ADP -> Acetate + ATP  (cytosol)
   Genes: ackA
Subsystem: Pyruvate metabolism

1. Adenosine 5'-phosphosulfate reductase;, EC 1.8.4.10
   Adenosine 5'-phosphosulfate + Reduced thioredoxin -> AMP + 2 H+ + Sulfite + Oxidized thioredoxin  (cytosol)
   Genes: cysH
Subsystem: Sulfur metabolism

1. 1 4 dihydroxy 2 naphthoate octaprenyltransferase
   1,4-Dihydroxy-2-naphthoate + All-trans-Heptaprenyl diphosphate + NAD+ -> 2 Demethylmenaquinone 7 + CO2 + NADH + Diphosphate  (cytosol)
   Genes: menA
2. S adenosylmethione2 demthylmenaquinone methyltransferase  menaquinone 7
   2 Demethylmenaquinone 7 + S-Adenosyl-L-methionine + NADPH -> S-Adenosyl-L-homocysteine + Menaquinol 7 + NADP+  (cytosol)
   Genes: menG
Subsystem: Coenzymes and prosthetic groups

1. Phosphoribosylaminoimidazole carboxylase  ATP dependent
   5-amino-1-(5-phospho-D-ribosyl)imidazole + ATP + CO2 + H2O -> 5-amino-1-(5-phospho-D-ribosyl)imidazole-4-carboxylate + ADP + 2 H+ + Phosphate  (cytosol)
   Genes: purE and purK
Subsystem: Purine metabolism (De novo)

1. ATP maintenance requirement, EC 3.6.1.5, 3.6.3.34, 3.6.3.20, 3.6.3.53, 3.6.3.8, 3.6.3.32, 3.6.4.12, 3.6.3.48, 3.6.3.40, 3.6.3.9, 3.6.3.23, 3.6.3.22, 3.6.3.54, 3.6.3.1, 3.6.1.8, 3.6.3.29, 3.6.3.17, 3.6.3.50, 3.6.3.39, 3.6.3.19, 3.6.3.4, 3.6.3.35, 3.6.3.16, 3.6.4.4, 3.6.3.37, 3.6.4.8, 3.6.3.31, 3.6.3.6, 3.6.4.5, 3.6.3.52, 3.6.3.2, 3.6.3.14, 3.6.3.51, 3.6.3.25, 3.6.3.38, 3.6.3.33, 3.6.3.43, 3.6.4.10, 3.6.4.13, 3.6.3.3, 3.6.3.10, 3.6.3.24, 3.6.3.44, 3.6.3.15, 3.6.3.5, 3.6.1.3, 3.6.1.15, 3.6.4.2, 3.6.4.3, 3.6.3.42, 3.6.3.11, 3.6.3.28, 3.6.3.30, 3.6.4.1, 3.6.4.11, 3.6.3.47, 3.6.4.6, 3.6.3.36, 3.6.3.21, 3.6.3.12, 3.6.3.18, 3.6.3.26, 3.6.3.27, 3.6.3.7, 3.6.4.9, 3.6.4.7, 3.6.3.46, 3.6.3.41, 3.6.3.49
   ATP + H2O -> ADP + H+ + Phosphate  (cytosol)
2. B subtilis biomass  demand
   0.000367 10-Formyltetrahydrofolate + 0.266902 L-Alanine + 0.00467 AMP + 0.193021 L-Arginine + 0.147987 L-Asparagine + 0.148014 L-Aspartate + 105.053 ATP + 0.003205 Calcium + 5e-06 Cardiolipin B subtilis + 0.000251 CDP + 0.001042 CMP + 0.038902 CTP + 0.05699 L-Cysteine + 0.00011 Diglucosyl 1 2 diacylglycerol + 0.022982 DATP + 0.01738 DCTP + 0.017398 DGTP + 0.022899 DTTP + 0.00345 Iron (Fe3+) + 0.00018 GDP + 0.260335 L-Glutamine + 0.260378 L-Glutamate + 0.408288 Glycine + 0.000503 GMP + 0.003624 Glycerol teichoic acid n45 unlinked unsubstituted + 0.002347 Glycerol teichoic acid n45 unlinked D ala substituted + 0.001819 Glycerol teichoic acid n45 unlinked glucose substituted + 0.062667 GTP + 105 H2O + 0.081739 L-Histidine + 0.269905 L-Isoleucine + 0.706312 Potassium + 0.346445 L-Leucine + 7e-06 Lipoteichoic acid n24 linked glucose substituted + 6e-06 Lipoteichoic acid n24 linked N acetyl D glucosamine + 1.8e-05 Lipoteichoic acid n24 linked D alanine substituted + 1.5e-05 Lipoteichoic acid n24 linked unsubstituted + 0.323093 L-Lysine + 2.2e-05 Lysylphophatidylglycerol + 8.6e-05 Monoglucosyl 1 2 diacylglycerol + 0.113326 L-Methionine + 0.101714 Magnesium + 0.000266 Menaquinol 7 + 0.016164 NAD+ + 0.000934 NADP+ + 0.000216 NADPH + 0.101817 Peptidoglycan subunit of Bacillus subtilis + 0.000176 Phosphatidylglycerol B subtils + 0.175939 L-Phenylalanine + 0.000918 Diphosphate + 0.160642 L-Proline + 0.00056 Phosphatidylethanolamine B subtilis + 0.216213 L-Serine + 6.6e-05 Triglucosyl 1 2 diacylglycerol + 0.003112 Minor teichoic acid acetylgalactosamine glucose phosphate n30 + 0.186317 L-Threonine + 0.054336 L-Tryptophan + 0.110824 L-Tyrosine + 0.041501 UTP + 0.306734 L-Valine -> 104.997 ADP + 105 H+ + 104.986 Phosphate  (cytosol)
Subsystem: Biomass and maintenance functions

1. Alcohol dehydrogenase  glycerol  NADP, EC 1.1.1.372, 1.1.1.72, 1.1.1.21, 1.1.1.2
   D-Glyceraldehyde + H+ + NADPH -> Glycerol + NADP+  (cytosol)
   Genes: akrN or iolS Closed in the default model.
Subsystem: Glycerolipid metabolism

1. ATP synthase (four protons for one ATP), EC 3.6.3.14
   ADP [cytosol] + 4 H+ [extracellular space] + Phosphate [cytosol] -> ATP [cytosol] + H2O [cytosol] + 3 H+ [cytosol]
   Genes: atpI and atpB and atpE and atpF and atpH and atpA and atpG and atpD and atpC
2. Thioredoxin reductase (NADPH), EC 1.8.1.9, 1.6.4.5
   H+ + NADPH + Oxidized thioredoxin -> NADP+ + Reduced thioredoxin  (cytosol)
   Genes: trxB or trxBB or ffoR
Subsystem: Oxidative Phosphorylation

1. CTP synthase  NH3, EC 6.3.4.2
   ATP + Ammonium + UTP -> ADP + CTP + 2 H+ + Phosphate  (cytosol)
   Genes: pyrG
2. 5-Methylcytosine aminohydrolase, EC 3.5.4.1
   Ammonium + Thymine -> 5-Methylcytosine + H2O + H+  (cytosol)
   Genes: tadA
Subsystem: Nucleotide Metabolism

1. Catalase, EC 1.11.1.21, 1.11.1.6
   2 Hydrogen peroxide -> 2 H2O + O2  (cytosol)
   Genes: katA or katE or katX
Subsystem: ROS Detoxification

1. Farnesyltranstransferase, EC 2.5.1.29
   Farnesyl diphosphate + Isopentenyl diphosphate -> Geranylgeranyl diphosphate + Diphosphate  (cytosol)
Subsystem: Cholesterol metabolism

1. Deoxyguanosine kinase, EC 2.7.1.74, 2.7.1.145, 2.7.1.113
   ATP + Deoxyguanosine -> ADP + DGMP + H+  (cytosol)
   Genes: dgk
Subsystem: Purine metabolism

1. Geranylgeranyltranstransferase, EC 2.5.1.81
   Geranylgeranyl diphosphate + Isopentenyl diphosphate -> All trans Pentaprenyl diphosphate + Diphosphate  (cytosol)
2. Trans pentaprenyltranstransferase, EC 2.5.1.-
   Isopentenyl diphosphate + All trans Pentaprenyl diphosphate -> All trans Hexaprenyl diphosphate + Diphosphate  (cytosol)
Subsystem: Terpenoid backbone biosynthesis

1. Dihydroneopterin aldolase
   Dihydroneopterin -> 2 Amino 4 hydroxy 6 hydroxymethyl 7 8 dihydropteridine + Glycolaldehyde  (cytosol)
   Genes: folB
Subsystem: Folate biosynthesis

1. HCO3 equilibration reaction, EC 4.2.1.1
   CO2 + H2O -> H+ + Bicarbonate  (cytosol)
Subsystem: Butanoate metabolism

1. Glycerol-3-phosphate cytidylyltransferase, EC 2.7.7.39
   CTP + Glycerol 3-phosphate + H+ -> CDPglycerol + Diphosphate  (cytosol)
   Genes: tagD
2. Trans-hexaprenyltranstransferase, EC 2.5.1.-
   All trans Hexaprenyl diphosphate + Isopentenyl diphosphate -> All-trans-Heptaprenyl diphosphate + Diphosphate  (cytosol)
   Genes: hepS and hepT
Subsystem: Teichoic acid biosynthesis

1. Glycerol 3 phosphate dehydrogenase  NAD, EC 1.1.1.8, 1.1.1.94
   Dihydroxyacetone phosphate + H+ + NADH -> Glycerol 3-phosphate + NAD+  (cytosol)
   Genes: gpsA
Subsystem: Glycerophospholipid metabolism

1. Glutamine synthetase, EC 6.3.1.2
   ATP + L-Glutamate + Ammonium -> ADP + L-Glutamine + H+ + Phosphate  (cytosol)
   Genes: glnA
2. Glutamate dehydrogenase  NAD, EC 1.4.1.3, 1.4.1.2, 1.4.1.4
   L-Glutamate + H2O + NAD+ -> 2-Oxoglutarate + H+ + NADH + Ammonium  (cytosol)
   Genes: gudB or rocG
Subsystem: Glutamate metabolism

1. Glycerate kinase, EC 2.7.1.31
   ATP + (R)-Glycerate -> 3-Phospho-D-glycerate + ADP + H+  (cytosol)
   Genes: glxK
Subsystem: Glyoxylate Metabolism

1. Glycolate oxidase, EC 1.1.3.15
   Glycolate + O2 -> Glyoxylate + Hydrogen peroxide  (cytosol)
   Genes: glcD
2. Glyoxylate oxidase
   Glyoxylate + H2O + NAD+ -> 2 H+ + NADH + Oxalate  (cytosol)
   Genes: dhaS or aldY or aldX Closed in the default model.
Subsystem: Glyoxylate and dicarboxylate metabolism

1. Malic enzyme (NADP), EC 1.1.1.40
   L-Malate + NADP+ -> CO2 + NADPH + Pyruvate  (cytosol)
   Genes: maeB
2. Inorganic diphosphatase, EC 3.6.1.1
   H2O + Diphosphate -> H+ + 2 Phosphate  (cytosol)
   Genes: ppaC
Subsystem: Anaplerotic Reactions

1. Pyrimidine-nucleoside phosphorylase (cytosine), EC 2.4.2.2
   Cytosine + Alpha-D-Ribose 1-phosphate -> Cytidine + Phosphate  (cytosol)
   Genes: pdp
Subsystem: Pyrimidine metabolism

1. Sulfate adenylyltransferase, EC 2.7.7.4
   ATP + H+ + Sulfate -> Adenosine 5'-phosphosulfate + Diphosphate  (cytosol)
   Genes: sat
Subsystem: Nucleotides

1. Sulfite reductase  NADPH2, EC 1.8.1.2
   4 H+ + 3 NADPH + Sulfite -> 3 H2O + Hydrogen sulfide + 3 NADP+  (cytosol)
   Genes: cysI or cysJ
Subsystem: Phosphate and sulfur

1. UDP N acetylglucosamine 4 epimerase, EC 5.1.3.7, 5.1.3.2
   UDP-N-acetyl-D-glucosamine -> UDP N acetyl D galactosamine  (cytosol)
   Genes: ytcB or galE
Subsystem: Aminosugars metabolism